One subsystem of Generated by homology with MetaCyc database (JunGeng/Microbiota-D3), a genome-scale metabolic model of Acidaminococcus intestini: 4 reactions and 5 genes.

reaction | equation | compartment | EC | gene rule | PMID
carbamoyl phosphate synthase;carbamoyl-phosphate synthetase;carbamoyl phosphate synthetase;glutamine-dependent carbamoyl-phosphate synthase;carbamoyl-phosphate synthase (glutamine-hydrolysing) | 2 ATP + L-glutamine + hydrogencarbonate + H2O -> 2 ADP + carbamoyl phosphate + L-glutamate + 2 H+ + phosphate | system | 6.3.5.5 | carB [WP_009015698.1] or carA [WP_009015699.1] | -
L-ornithine carbamoyltransferase;ornithine carbamoyltransferase, catabolic | carbamoyl phosphate + L-ornithine <-> L-citrulline + H+ + phosphate | system | 2.1.3.3 | argF [WP_009016376.1] | -
arginosuccinate synthetase;argininosuccinate synthase | ATP + L-aspartate + L-citrulline -> AMP + L-arginino-succinate + diphosphate + H+ | system | 6.3.4.5 | NQ562_RS08960 [WP_009016377.1] | -
argininosuccinate lyase;argininosuccinase | L-arginino-succinate <-> L-arginine + fumarate | system | 4.3.2.1 | argH [WP_009016378.1] | -

Subsystem: L-arginine biosynthesis IV (archaebacteria)